A KEGG organism pathway
Organism: Agrobacterium tumefaciens S33 (Prokaryotes > Bacteria > Alphaproteobacteria > Agrobacterium)
Projected from a reference pathway through KEGG orthologs, so not all of it need apply to this organism.

[Reaction sequence 1]
1) Phosphoenolpyruvate + D-Erythrose 4-phosphate => 2-Dehydro-3-deoxy-D-arabino-heptonate 7-phosphate. Phosphoenolpyruvate + D-Erythrose 4-phosphate + H2O <=> 2-Dehydro-3-deoxy-D-arabino-heptonate 7-phosphate + Orthophosphate (R01826, EC 2.5.1.54). Catalysed by 3-deoxy-7-phosphoheptulonate synthase: AWN88_13065.
2) 2-Dehydro-3-deoxy-D-arabino-heptonate 7-phosphate => 3-Dehydroquinate. 2-Dehydro-3-deoxy-D-arabino-heptonate 7-phosphate <=> 3-Dehydroquinate + Orthophosphate (R03083, EC 4.2.3.4). Catalysed by 3-dehydroquinate synthase: AWN88_08340.
3) 3-Dehydroquinate <=> 3-Dehydroshikimate. 3-Dehydroquinate <=> 3-Dehydroshikimate + H2O (R03084, EC 4.2.1.10). Catalysed by 3-dehydroquinate dehydratase II: AWN88_10315, AWN88_11975.
4) 3-Dehydroshikimate <=> Shikimate. Shikimate + NADP+ <=> 3-Dehydroshikimate + NADPH + H+ (R02413, EC 1.1.1.25). Catalysed by shikimate dehydrogenase: AWN88_19045.
5) Shikimate => Shikimate 3-phosphate. ATP + Shikimate <=> ADP + Shikimate 3-phosphate (R02412, EC 2.7.1.71). Catalysed by shikimate kinase: AWN88_08335.
6) Shikimate 3-phosphate <=> 5-O-(1-Carboxyvinyl)-3-phosphoshikimate. Phosphoenolpyruvate + Shikimate 3-phosphate <=> Orthophosphate + 5-O-(1-Carboxyvinyl)-3-phosphoshikimate (R03460, EC 2.5.1.19). Catalysed by 3-phosphoshikimate 1-carboxyvinyltransferase: AWN88_22830.
7) 5-O-(1-Carboxyvinyl)-3-phosphoshikimate => Chorismate. 5-O-(1-Carboxyvinyl)-3-phosphoshikimate <=> Chorismate + Orthophosphate (R01714, EC 4.2.3.5). Catalysed by chorismate synthase: AWN88_23410.

[Reaction sequence 2]
1) Chorismate => Anthranilate. Chorismate + Ammonia <=> Anthranilate + Pyruvate + H2O (R00985, EC 4.1.3.27). Catalysed by anthranilate synthase: AWN88_16390. Alternatively: Chorismate + L-Glutamine <=> Anthranilate + Pyruvate + L-Glutamate (R00986, EC 4.1.3.27). Catalysed by anthranilate synthase: AWN88_16390.
2) Anthranilate <=> N-(5-Phospho-D-ribosyl)anthranilate. N-(5-Phospho-D-ribosyl)anthranilate + Diphosphate <=> Anthranilate + 5-Phospho-alpha-D-ribose 1-diphosphate (R01073, EC 2.4.2.18). Catalysed by anthranilate phosphoribosyltransferase: AWN88_13395.
3) N-(5-Phospho-D-ribosyl)anthranilate <=> 1-(2-Carboxyphenylamino)-1-deoxy-D-ribulose 5-phosphate (R03509, EC 5.3.1.24). Catalysed by phosphoribosylanthranilate isomerase: AWN88_19115.
4) 1-(2-Carboxyphenylamino)-1-deoxy-D-ribulose 5-phosphate <=> Indoleglycerol phosphate. 1-(2-Carboxyphenylamino)-1-deoxy-D-ribulose 5-phosphate <=> Indoleglycerol phosphate + CO2 + H2O (R03508, EC 4.1.1.48). Catalysed by indole-3-glycerol phosphate synthase: AWN88_13400.
5) Indoleglycerol phosphate <=> L-Tryptophan. L-Serine + Indoleglycerol phosphate <=> L-Tryptophan + D-Glyceraldehyde 3-phosphate + H2O (R02722, EC 4.2.1.20). Catalysed by tryptophan synthase alpha chain: trpA (AWN88_19125); tryptophan synthase beta chain: AWN88_19120.

[Reaction sequence 3]
1) Chorismate <=> Prephenate (R01715, EC 5.4.99.5). Catalysed by chorismate mutase: AWN88_18375.
2) Prephenate => Phenylpyruvate. Prephenate <=> Phenylpyruvate + H2O + CO2 (R01373, EC 4.2.1.51). Catalysed by prephenate dehydratase: AWN88_20120.
3) Phenylpyruvate <=> L-Phenylalanine. L-Phenylalanine + 2-Oxoglutarate <=> Phenylpyruvate + L-Glutamate (R00694, EC 2.6.1.1, 2.6.1.9). Catalysed by aspartate aminotransferase: AWN88_15925; histidinol-phosphate aminotransferase: AWN88_24665, AWN88_08405.

[Further reactions]
  Prephenate <=> 3-(4-Hydroxyphenyl)pyruvate. Prephenate + NAD+ <=> 3-(4-Hydroxyphenyl)pyruvate + CO2 + NADH + H+ (R01728, EC 1.3.1.12). Catalysed by cyclohexadieny/prephenate dehydrogenase: AWN88_08410.
  3-(4-Hydroxyphenyl)pyruvate <=> L-Tyrosine. L-Tyrosine + 2-Oxoglutarate <=> 3-(4-Hydroxyphenyl)pyruvate + L-Glutamate (R00734, EC 2.6.1.1, 2.6.1.9). Catalysed by aspartate aminotransferase: AWN88_15925; histidinol-phosphate aminotransferase: AWN88_24665, AWN88_08405.
  L-Arogenate => L-Tyrosine. L-Arogenate + NAD+ <=> L-Tyrosine + CO2 + NADH + H+ (R00732, EC 1.3.1.43). Catalysed by cyclohexadieny/prephenate dehydrogenase: AWN88_08410.
  L-Arogenate => L-Phenylalanine. L-Arogenate <=> L-Phenylalanine + H2O + CO2 (R00691, EC 4.2.1.51). Catalysed by prephenate dehydratase: AWN88_20120.
  3-Dehydroshikimate => 3,4-Dihydroxybenzoate. 3-Dehydroshikimate <=> 3,4-Dihydroxybenzoate + H2O (R01627, EC 4.2.1.118). Catalysed by 3-dehydroshikimate dehydratase: AWN88_10305.
  Shikimate <=> 3-Dehydroshikimate. Shikimate + PQQ <=> 3-Dehydroshikimate + PQQH2 (R02415, EC 1.1.5.8). Catalysed by quinate dehydrogenase (quinone): AWN88_03700.
  Shikimate <=> 3-Dehydroshikimate. Shikimate + NAD+ <=> 3-Dehydroshikimate + NADH + H+ (R06847, EC 1.1.1.24). Catalysed by quinate/shikimate dehydrogenase (NAD+): AWN88_10320.
  Indoleglycerol phosphate <=> Indole. Indoleglycerol phosphate <=> Indole + D-Glyceraldehyde 3-phosphate (R02340, EC 4.2.1.20). Catalysed by tryptophan synthase alpha chain: trpA; tryptophan synthase beta chain: AWN88_19120.
  Indole => L-Tryptophan. L-Serine + Indole <=> L-Tryptophan + H2O (R00674, EC 4.2.1.20). Catalysed by tryptophan synthase alpha chain: trpA; tryptophan synthase beta chain: AWN88_19120.
  Quinate <=> 3-Dehydroquinate. Quinate + NAD+ <=> 3-Dehydroquinate + NADH + H+ (R01872, EC 1.1.1.24). Catalysed by quinate/shikimate dehydrogenase (NAD+): AWN88_10320.
  Quinate <=> 3-Dehydroquinate. Quinate + PQQ <=> PQQH2 + 3-Dehydroquinate (R01873, EC 1.1.5.8). Catalysed by quinate dehydrogenase (quinone): AWN88_03700.

The pathway described above: Phenylalanine, tyrosine and tryptophan biosynthesis - Agrobacterium tumefaciens S33
KEGG pathway ata00400
Class: Metabolism > Amino acid metabolism

[Modules complete in this genome]
  Shikimate pathway, phosphoenolpyruvate + erythrose-4P => chorismate (M00022)
  Tryptophan biosynthesis, chorismate => tryptophan (M00023)
